Glycerophospholipid metabolism in an organism or community that the file does not name
Subsystem of SRR9205581.asm1 (Gibbons-Lab/2021_microbiome_course_data), a genome-scale metabolic model of an organism or community that the file does not name. It holds 110 reactions and 12 genes.
The model file names no subsystems; reactions are grouped by the subsystem or pathway that their identifiers have in BiGG, VMH, KEGG or MetaCyc, so a group may be only a fragment of its pathway.

1. 2 acyl acyl carrier protein glycerophospho glycerol acyltransferase  n C160 (2AACLPGT161)
   2-Acyl-sn-glycero-3-phosphoglycerol (n-C16:1) + Cis-hexadec-9-enoyl-[acyl-carrier protein] (n-C16:1) -> Acyl carrier protein + Phosphatidylglycerol (dihexadec-9-enoyl, n-C16:1)  (cytosol)
   Genes: k141_8_255

2. 2 acyl acyl carrier protein glycerophospho glycerol acyltransferase  n C160 (2AACLPPEAT161)
   2-Acyl-sn-glycero-3-phosphoethanolamine (n-C16:1) + Cis-hexadec-9-enoyl-[acyl-carrier protein] (n-C16:1) -> Acyl carrier protein + Phosphatidylethanolamine (dihexadec-9enoyl, n-C16:1)  (cytosol)
   Genes: k141_8_255

3. 2-acyl-glycerophospho-ethanolamine acyltransferase (n-C14:0) (2AGPEAT140)
   2-Acyl-sn-glycero-3-phosphoethanolamine (n-C14:0) + ATP + Tetradecanoate (n-C14:0) -> AMP + Phosphatidylethanolamine (ditetradecanoyl, n-C14:0) + Diphosphate  (cytosol)
   Genes: k141_39_3

4. 2-acyl-glycerophospho-ethanolamine acyltransferase (n-C16:0) (2AGPEAT160), EC 2.3.1.40
   2-Acyl-sn-glycero-3-phosphoethanolamine (n-C16:0) + ATP + Hexadecanoate (n-C16:0) -> AMP + Phosphatidylethanolamine (dihexadecanoyl, n-C16:0) + Diphosphate  (cytosol)
   Genes: k141_39_3

5. 2-acyl-glycerophospho-ethanolamine acyltransferase (n-C18:0) (2AGPEAT180), EC 2.3.1.40
   2-Acyl-sn-glycero-3-phosphoethanolamine (n-C18:0) + ATP + Octadecanoate (n-C18:0) -> AMP + Phosphatidylethanolamine (dioctadecanoyl, n-C18:0) + Diphosphate  (cytosol)
   Genes: k141_39_3

6. 2-acyl-glycerophospho-ethanolamine acyltransferase (n-C18:1) (2AGPEAT181)
   2-Acyl-sn-glycero-3-phosphoethanolamine (n-C18:1) + ATP + Octadecenoate (n-C18:1) -> AMP + Phosphatidylethanolamine (dioctadec-11-enoyl, n-C18:1) + Diphosphate  (cytosol)
   Genes: k141_39_3

7. 2-acyl-glycerophospho-glycerol acyltransferase (n-C14:0) (2AGPGAT140)
   2-Acyl-sn-glycero-3-phosphoglycerol (n-C14:0) + ATP + Tetradecanoate (n-C14:0) -> AMP + Phosphatidylglycerol (ditetradecanoyl, n-C14:0) + Diphosphate  (cytosol)
   Genes: k141_39_3

8. 2-acyl-glycerophospho-glycerol acyltransferase (n-C16:0) (2AGPGAT160)
   2-Acyl-sn-glycero-3-phosphoglycerol (n-C16:0) + ATP + Hexadecanoate (n-C16:0) -> AMP + Phosphatidylglycerol (dihexadecanoyl, n-C16:0) + Diphosphate  (cytosol)
   Genes: k141_39_3

9. Cardiolipin synthase (n-C16:0) (CLPNS160)
   2 Phosphatidylglycerol (dihexadecanoyl, n-C16:0) <-> Cardiolipin (tetrahexadecanoyl, n-C16:0) + Glycerol  (cytosol)
   Genes: k141_37_127

10. 2-acyl-glycerophospho-glycerol acyltransferase (n-C18:0) (2AGPGAT180)
   2-Acyl-sn-glycero-3-phosphoglycerol (n-C18:0) + ATP + Octadecanoate (n-C18:0) -> AMP + Phosphatidylglycerol (dioctadecanoyl, n-C18:0) + Diphosphate  (cytosol)
   Genes: k141_39_3

11. 2-acyl-glycerophospho-glycerol acyltransferase (n-C18:1) (2AGPGAT181)
   2-Acyl-sn-glycero-3-phosphoglycerol (n-C18:1) + ATP + Octadecenoate (n-C18:1) -> AMP + Phosphatidylglycerol (dioctadec-11-enoyl, n-C18:1) + Diphosphate  (cytosol)
   Genes: k141_39_3

12. Acyl-(acyl carrier protein):phosphate acyltransferase (C12:0) (ACPPAT120)
   Dodecanoyl-ACP (n-C12:0ACP) + H+ + Phosphate -> Acyl carrier protein + Dodecanoly-phosphate (n-C12:0)  (cytosol)
   Genes: k141_4_5 or k141_8_318

13. Acyl-phosphate:glycerol-3-phosphate acyltransferase (C12:0) (APG3PAT120)
   Dodecanoly-phosphate (n-C12:0) + Glycerol 3-phosphate -> 1-dodecanoyl-sn-glycerol 3-phosphate + H+ + Phosphate  (cytosol)
   Genes: k141_22_228

14. 1-tetradecanoyl-sn-glycerol 3-phosphate O-acyltransferase (n-C12:0) (AGPAT120), EC 2.3.1.51
   1-dodecanoyl-sn-glycerol 3-phosphate + Dodecanoyl-ACP (n-C12:0ACP) -> Acyl carrier protein + 1,2-didodecanoyl-sn-glycerol 3-phosphate  (cytosol)
   Genes: k141_22_12

15. CDP-diacylglycerol synthetase (n-C12:0) (DASYN120), EC 2.7.7.41
   CTP + H+ + 1,2-didodecanoyl-sn-glycerol 3-phosphate -> CDP-1,2-didodecanoylglycerol + Diphosphate  (cytosol)
   Genes: k141_22_180

16. Phosphatidylglycerol synthase (n-C12:0) (PGSA120), EC 2.7.8.5
   CDP-1,2-didodecanoylglycerol + Glycerol 3-phosphate -> CMP + H+ + Phosphatidylglycerophosphate (didodecanoyl, n-C12:0)  (cytosol)
   Genes: k141_28_43

17. Phosphatidylserine syntase (n-C12:0) (PSSA120), EC 2.7.8.8
   CDP-1,2-didodecanoylglycerol + L-Serine -> CMP + H+ + Phosphatidylserine (didodecanoyl, n-C12:0)  (cytosol)
   Genes: k141_46_37

18. Phosphatidylserine decarboxylase (n-C12:0) (PSD120), EC 4.1.1.65
   H+ + Phosphatidylserine (didodecanoyl, n-C12:0) -> CO2 + Phosphatidylethanolamine (didodecanoyl, n-C12:0)  (cytosol)
   Genes: k141_39_70

19. Acyl-(acyl carrier protein):phosphate acyltransferase (C14:1) (ACPPAT141)
   H+ + Phosphate + Cis-tetradec-7-enoyl-[acyl-carrier protein] (n-C14:1) -> Acyl carrier protein + Tetradecanoyl-phosphate (n-C14:1)  (cytosol)
   Genes: k141_4_5 or k141_8_318

20. Acyl-phosphate:glycerol-3-phosphate acyltransferase (C14:1) (APG3PAT141)
   Glycerol 3-phosphate + Tetradecanoyl-phosphate (n-C14:1) -> 1-tetradec-7-enoyl-sn-glycerol 3-phosphate + H+ + Phosphate  (cytosol)
   Genes: k141_22_228

21. 1-tetradec-7-enoyl-sn-glycerol 3-phosphate O-acyltransferase (n-C14:1) (AGPAT141), EC 2.3.1.51
   1-tetradec-7-enoyl-sn-glycerol 3-phosphate + Cis-tetradec-7-enoyl-[acyl-carrier protein] (n-C14:1) -> Acyl carrier protein + 1,2-ditetradec-7-enoyl-sn-glycerol 3-phosphate  (cytosol)

22. CDP-diacylglycerol synthetase (n-C14:1) (DASYN141), EC 2.7.7.41
   CTP + H+ + 1,2-ditetradec-7-enoyl-sn-glycerol 3-phosphate -> CDP-1,2-ditetradec-7-enoylglycerol + Diphosphate  (cytosol)

23. Phosphatidylglycerol synthase (n-C14:1) (PGSA141)
   CDP-1,2-ditetradec-7-enoylglycerol + Glycerol 3-phosphate -> CMP + H+ + Phosphatidylglycerophosphate (ditetradec-7-enoyl, n-C14:1)  (cytosol)
   Genes: k141_28_43

24. Phosphatidylserine syntase (n-C14:1) (PSSA141)
   CDP-1,2-ditetradec-7-enoylglycerol + L-Serine -> CMP + H+ + Phosphatidylserine (ditetradec-7-enoyl, n-C14:1)  (cytosol)
   Genes: k141_46_37

25. Phosphatidylserine decarboxylase (n-C14:1) (PSD141)
   H+ + Phosphatidylserine (ditetradec-7-enoyl, n-C14:1) -> CO2 + Phosphatidylethanolamine (ditetradec-7-enoyl, n-C14:1)  (cytosol)
   Genes: k141_39_70

26. Acyl-(acyl carrier protein):phosphate acyltransferase (C16:1) (ACPPAT161)
   H+ + Cis-hexadec-9-enoyl-[acyl-carrier protein] (n-C16:1) + Phosphate -> Acyl carrier protein + Hexadecanoyl-phosphate (n-C16:1)  (cytosol)
   Genes: k141_4_5 or k141_8_318

27. Acyl-phosphate:glycerol-3-phosphate acyltransferase (C16:1) (APG3PAT161)
   Glycerol 3-phosphate + Hexadecanoyl-phosphate (n-C16:1) -> 1-hexadec-9-enoyl-sn-glycerol 3-phosphate + H+ + Phosphate  (cytosol)
   Genes: k141_22_228

28. 1-hexadec-7-enoyl-sn-glycerol 3-phosphate O-acyltransferase (n-C16:1) (AGPAT161), EC 2.3.1.51
   1-hexadec-9-enoyl-sn-glycerol 3-phosphate + Cis-hexadec-9-enoyl-[acyl-carrier protein] (n-C16:1) -> Acyl carrier protein + 1,2-dihexadec-9-enoyl-sn-glycerol 3-phosphate  (cytosol)
   Genes: k141_22_12

29. CDP-diacylglycerol synthetase (n-C16:1) (DASYN161), EC 2.7.7.41
   CTP + H+ + 1,2-dihexadec-9-enoyl-sn-glycerol 3-phosphate -> CDP-1,2-dihexadec-9-enoylglycerol + Diphosphate  (cytosol)
   Genes: k141_22_180

30. Phosphatidylglycerol synthase (n-C16:1) (PGSA161), EC 2.7.8.5
   CDP-1,2-dihexadec-9-enoylglycerol + Glycerol 3-phosphate -> CMP + H+ + Phosphatidylglycerophosphate (dihexadec-9-enoyl, n-C16:1)  (cytosol)
   Genes: k141_28_43

31. Phosphatidylserine syntase (n-C16:1) (PSSA161), EC 2.7.8.8
   CDP-1,2-dihexadec-9-enoylglycerol + L-Serine -> CMP + H+ + Phosphatidylserine (dihexadec-9-enoyl, n-C16:1)  (cytosol)
   Genes: k141_46_37

32. Phosphatidylserine decarboxylase (n-C16:1) (PSD161), EC 4.1.1.65
   H+ + Phosphatidylserine (dihexadec-9-enoyl, n-C16:1) -> CO2 + Phosphatidylethanolamine (dihexadec-9enoyl, n-C16:1)  (cytosol)
   Genes: k141_39_70

33. Diacylglycerol kinase (n-C12:0) (DAGK120)
   1,2-Diacyl-sn-glycerol (didodecanoyl, n-C12:0) + ATP -> ADP + H+ + 1,2-didodecanoyl-sn-glycerol 3-phosphate  (cytosol)

34. Diacylglycerol kinase (n-C14:0) (DAGK140)
   1,2-Diacyl-sn-glycerol (ditetradecanoyl, n-C14:0) + ATP -> ADP + H+ + 1,2-ditetradecanoyl-sn-glycerol 3-phosphate  (cytosol)

35. CDP-diacylglycerol synthetase (n-C14:0) (DASYN140), EC 2.7.7.41
   CTP + H+ + 1,2-ditetradecanoyl-sn-glycerol 3-phosphate -> CDP-1,2-ditetradecanoylglycerol + Diphosphate  (cytosol)
   Genes: k141_22_180

36. Phosphatidylglycerol synthase (n-C14:0) (PGSA140)
   CDP-1,2-ditetradecanoylglycerol + Glycerol 3-phosphate -> CMP + H+ + Phosphatidylglycerophosphate (ditetradecanoyl, n-C14:0)  (cytosol)
   Genes: k141_28_43

37. Diacylglycerol kinase (n-C14:1) (DAGK141)
   1,2-Diacyl-sn-glycerol (ditetradec-7-enoyl, n-C14:1) + ATP -> ADP + H+ + 1,2-ditetradec-7-enoyl-sn-glycerol 3-phosphate  (cytosol)

38. Diacylglycerol kinase (n-C16:0) (DAGK160), EC 2.7.1.107
   1,2-Diacyl-sn-glycerol (dihexadecanoyl, n-C16:0) + ATP -> ADP + H+ + 1,2-dihexadecanoyl-sn-glycerol 3-phosphate  (cytosol)

39. CDP-diacylglycerol synthetase (n-C16:0) (DASYN160), EC 2.7.7.41
   CTP + H+ + 1,2-dihexadecanoyl-sn-glycerol 3-phosphate -> CDP-1,2-dihexadecanoylglycerol + Diphosphate  (cytosol)
   Genes: k141_22_180

40. Phosphatidylglycerol synthase (n-C16:0) (PGSA160), EC 2.7.8.5
   CDP-1,2-dihexadecanoylglycerol + Glycerol 3-phosphate -> CMP + H+ + Phosphatidylglycerophosphate (dihexadecanoyl, n-C16:0)  (cytosol)
   Genes: k141_28_43

41. Diacylglycerol kinase (n-C16:1) (DAGK161)
   1,2-Diacyl-sn-glycerol (dihexadec-9-enoyl, n-C16:1) + ATP -> ADP + H+ + 1,2-dihexadec-9-enoyl-sn-glycerol 3-phosphate  (cytosol)

42. Diacylglycerol kinase (n-C18:0) (DAGK180)
   1,2-Diacyl-sn-glycerol (dioctadecanoyl, n-C18:0) + ATP -> ADP + H+ + 1,2-dioctadecanoyl-sn-glycerol 3-phosphate  (cytosol)

43. CDP-diacylglycerol synthetase (n-C18:0) (DASYN180), EC 2.7.7.41
   CTP + H+ + 1,2-dioctadecanoyl-sn-glycerol 3-phosphate -> CDP-1,2-dioctadecanoylglycerol + Diphosphate  (cytosol)
   Genes: k141_22_180

44. Phosphatidylglycerol synthase (n-C18:0) (PGSA180), EC 2.7.8.5
   CDP-1,2-dioctadecanoylglycerol + Glycerol 3-phosphate -> CMP + H+ + Phosphatidylglycerophosphate (dioctadecanoyl, n-C18:0)  (cytosol)
   Genes: k141_28_43

45. Diacylglycerol kinase (n-C18:1) (DAGK181)
   1,2-Diacyl-sn-glycerol (dioctadec-11-enoyl, n-C18:1) + ATP -> ADP + H+ + 1,2-dioctadec-11-enoyl-sn-glycerol 3-phosphate  (cytosol)

46. CDP-diacylglycerol synthetase (n-C18:1) (DASYN181), EC 2.7.7.41
   CTP + H+ + 1,2-dioctadec-11-enoyl-sn-glycerol 3-phosphate -> CDP-1,2-dioctadec-11-enoylglycerol + Diphosphate  (cytosol)
   Genes: k141_22_180

47. Phosphatidylglycerol synthase (n-C18:1) (PGSA181), EC 2.7.8.5
   CDP-1,2-dioctadec-11-enoylglycerol + Glycerol 3-phosphate -> CMP + H+ + Phosphatidylglycerophosphate (dioctadec-11-enoyl, n-C18:1)  (cytosol)
   Genes: k141_28_43

48. Glycerol 3 phosphate dehydrogenase  NAD (G3PD1ir), EC 1.1.1.8, 1.1.1.94
   Dihydroxyacetone phosphate + H+ + NADH <-> Glycerol 3-phosphate + NAD+  (cytosol)
   Genes: k141_22_227

49. Glycerol-3-phosphate acyltransferase (C12:0) (G3PAT120), EC 2.3.1.15
   Dodecanoyl-ACP (n-C12:0ACP) + Glycerol 3-phosphate -> 1-dodecanoyl-sn-glycerol 3-phosphate + Acyl carrier protein  (cytosol)
   Genes: k141_4_5 or k141_8_318

50. Glycerol-3-phosphate acyltransferase (C14:1) (G3PAT141), EC 2.3.1.15
   Glycerol 3-phosphate + Cis-tetradec-7-enoyl-[acyl-carrier protein] (n-C14:1) -> 1-tetradec-7-enoyl-sn-glycerol 3-phosphate + Acyl carrier protein  (cytosol)
   Genes: k141_4_5

51. Glycerol-3-phosphate acyltransferase (C16:1) (G3PAT161), EC 2.3.1.15
   Glycerol 3-phosphate + Cis-hexadec-9-enoyl-[acyl-carrier protein] (n-C16:1) -> 1-hexadec-9-enoyl-sn-glycerol 3-phosphate + Acyl carrier protein  (cytosol)
   Genes: k141_22_228 or k141_4_5 or k141_8_318

52. Lysophospholipase L2 (2-acylglycerophosphotidate, n-C12:0) (LPLIPAL2A120), EC 3.1.1.5
   2-dodecanoyl-sn-glycerol 3-phosphate + H2O -> Dodecanoate (n-C12:0) + Glycerol 3-phosphate + 2 H+  (cytosol)

53. 2-acyl-glycerophospho-ethanolamine acyltransferase (n-C12:0) (2AGPEAT120)
   2-Acyl-sn-glycero-3-phosphoethanolamine (n-C12:0) + ATP + Dodecanoate (n-C12:0) -> AMP + Phosphatidylethanolamine (didodecanoyl, n-C12:0) + Diphosphate  (cytosol)
   Genes: k141_39_3

54. 2-acyl-glycerophospho-glycerol acyltransferase (n-C12:0) (2AGPGAT120)
   2-Acyl-sn-glycero-3-phosphoglycerol (n-C12:0) + ATP + Dodecanoate (n-C12:0) -> AMP + Phosphatidylglycerol (didodecanoyl, n-C12:0) + Diphosphate  (cytosol)
   Genes: k141_39_3

55. Lysophospholipase L2 (2-acylglycerophosphotidate, n-C14:1) (LPLIPAL2A141), EC 3.1.1.5
   2-tetradec-7-enoyl-sn-glycerol 3-phosphate + H2O -> Glycerol 3-phosphate + 2 H+ + Tetradecenoate (n-C14:1)  (cytosol)

56. 2-acyl-glycerophospho-ethanolamine acyltransferase (n-C14:1) (2AGPEAT141)
   2-Acyl-sn-glycero-3-phosphoethanolamine (n-C14:1) + ATP + Tetradecenoate (n-C14:1) -> AMP + Phosphatidylethanolamine (ditetradec-7-enoyl, n-C14:1) + Diphosphate  (cytosol)
   Genes: k141_39_3

57. 2-acyl-glycerophospho-glycerol acyltransferase (n-C14:1) (2AGPGAT141)
   2-Acyl-sn-glycero-3-phosphoglycerol (n-C14:1) + ATP + Tetradecenoate (n-C14:1) -> AMP + Phosphatidylglycerol (ditetradec-7-enoyl, n-C14:1) + Diphosphate  (cytosol)
   Genes: k141_39_3

58. Lysophospholipase L2 (2-acylglycerophosphotidate, n-C16:1) (LPLIPAL2A161)
   2-hexadec-9-enoyl-sn-glycerol 3-phosphate + H2O -> Glycerol 3-phosphate + 2 H+ + Hexadecenoate (n-C16:1)  (cytosol)

59. 2-acyl-glycerophospho-ethanolamine acyltransferase (n-C16:1) (2AGPEAT161)
   2-Acyl-sn-glycero-3-phosphoethanolamine (n-C16:1) + ATP + Hexadecenoate (n-C16:1) -> AMP + Phosphatidylethanolamine (dihexadec-9enoyl, n-C16:1) + Diphosphate  (cytosol)
   Genes: k141_39_3

60. 2-acyl-glycerophospho-glycerol acyltransferase (n-C16:1) (2AGPGAT161)
   2-Acyl-sn-glycero-3-phosphoglycerol (n-C16:1) + ATP + Hexadecenoate (n-C16:1) -> AMP + Phosphatidylglycerol (dihexadec-9-enoyl, n-C16:1) + Diphosphate  (cytosol)
   Genes: k141_39_3

61. Lysophospholipase L2 (2-acylglycerophosphoethanolamine, n-C14:1) (LPLIPAL2E141)
   2-Acyl-sn-glycero-3-phosphoethanolamine (n-C14:1) + H2O -> Sn-Glycero-3-phosphoethanolamine + H+ + Tetradecenoate (n-C14:1)  (cytosol)

62. Glycerophosphodiester phosphodiesterase (Glycerophosphoethanolamine) (GPDDA2), EC 3.1.4.2, 3.1.4.46
   Sn-Glycero-3-phosphoethanolamine + H2O -> Ethanolamine + Glycerol 3-phosphate + H+  (cytosol)

63. Lysophospholipase L2 (2-acylglycerophosphoethanolamine, n-C16:1) (LPLIPAL2E161)
   2-Acyl-sn-glycero-3-phosphoethanolamine (n-C16:1) + H2O -> Sn-Glycero-3-phosphoethanolamine + H+ + Hexadecenoate (n-C16:1)  (cytosol)

64. Phosphatidylglycerol phosphate phosphatase (periplasm, n-C14:0) (PGPP120pp), EC 3.1.3.27
   H2O + Phosphatidylglycerophosphate (didodecanoyl, n-C12:0) -> Phosphatidylglycerol (didodecanoyl, n-C12:0) + Phosphate  (periplasm)

65. Cardiolipin synthase (periplasmic, n-C12:0) (CLPNS120pp)
   2 Phosphatidylglycerol (didodecanoyl, n-C12:0) <-> Cardiolipin (tetradodecanoyl, n-C12:0) + Glycerol  (periplasm)
   Genes: k141_37_127

66. Cardiolipin hydrolase (periplasm, n-C12:0) (CLPNH120pp)
   Cardiolipin (tetradodecanoyl, n-C12:0) + H2O -> H+ + 1,2-didodecanoyl-sn-glycerol 3-phosphate + Phosphatidylglycerol (didodecanoyl, n-C12:0)  (periplasm)

67. Phosphatidate phosphatase (periplasmic, n-C12:0) (PAPA120pp)
   H2O + 1,2-didodecanoyl-sn-glycerol 3-phosphate -> 1,2-Diacyl-sn-glycerol (didodecanoyl, n-C12:0) + Phosphate  (periplasm)

68. Phospholipase A1 (phosphatidate, n-C12:0) (periplasm) (PLIPA1A120pp), EC 3.1.1.32
   H2O + 1,2-didodecanoyl-sn-glycerol 3-phosphate -> 2-dodecanoyl-sn-glycerol 3-phosphate + Dodecanoate (n-C12:0)  (periplasm)

69. Phospholipase A1 (phosphatidylglycerol, n-C12:0) (periplasm) (PLIPA1G120pp)
   H2O + Phosphatidylglycerol (didodecanoyl, n-C12:0) -> 2-Acyl-sn-glycero-3-phosphoglycerol (n-C12:0) + Dodecanoate (n-C12:0) + H+  (periplasm)

70. Cardiolipin synthase (periplasmic, n-C14:0) (CLPNS140pp)
   2 Phosphatidylglycerol (ditetradecanoyl, n-C14:0) <-> Cardiolipin (tetratetradecanoyl, n-C14:0) + Glycerol  (periplasm)
   Genes: k141_37_127

71. Cardiolipin hydrolase (periplasm, n-C14:0) (CLPNH140pp)
   Cardiolipin (tetratetradecanoyl, n-C14:0) + H2O -> H+ + 1,2-ditetradecanoyl-sn-glycerol 3-phosphate + Phosphatidylglycerol (ditetradecanoyl, n-C14:0)  (periplasm)

72. Phosphatidate phosphatase (periplasmic, n-C14:0) (PAPA140pp)
   H2O + 1,2-ditetradecanoyl-sn-glycerol 3-phosphate -> 1,2-Diacyl-sn-glycerol (ditetradecanoyl, n-C14:0) + Phosphate  (periplasm)

73. Phospholipase A1 (phosphatidylglycerol, n-C14:0) (periplasm) (PLIPA1G140pp)
   H2O + Phosphatidylglycerol (ditetradecanoyl, n-C14:0) -> 2-Acyl-sn-glycero-3-phosphoglycerol (n-C14:0) + H+ + Tetradecanoate (n-C14:0)  (periplasm)

74. Cardiolipin synthase (periplasmic, n-C14:1) (CLPNS141pp)
   2 Phosphatidylglycerol (ditetradec-7-enoyl, n-C14:1) <-> Cardiolipin (tetratetradec-7-enoyl, n-C14:1) + Glycerol  (periplasm)
   Genes: k141_37_127

75. Cardiolipin hydrolase (periplasm, n-C14:1) (CLPNH141pp)
   Cardiolipin (tetratetradec-7-enoyl, n-C14:1) + H2O -> H+ + 1,2-ditetradec-7-enoyl-sn-glycerol 3-phosphate + Phosphatidylglycerol (ditetradec-7-enoyl, n-C14:1)  (periplasm)

76. Phosphatidate phosphatase (periplasmic, n-C14:1) (PAPA141pp)
   H2O + 1,2-ditetradec-7-enoyl-sn-glycerol 3-phosphate -> 1,2-Diacyl-sn-glycerol (ditetradec-7-enoyl, n-C14:1) + Phosphate  (periplasm)

77. Phospholipase A1 (phosphatidate, n-C14:1) (periplasm) (PLIPA1A141pp), EC 3.1.1.32
   H2O + 1,2-ditetradec-7-enoyl-sn-glycerol 3-phosphate -> 2-tetradec-7-enoyl-sn-glycerol 3-phosphate + Tetradecenoate (n-C14:1)  (periplasm)

78. Phospholipase A1 (phosphatidylglycerol, n-C14:1) (periplasm) (PLIPA1G141pp)
   H2O + Phosphatidylglycerol (ditetradec-7-enoyl, n-C14:1) -> 2-Acyl-sn-glycero-3-phosphoglycerol (n-C14:1) + H+ + Tetradecenoate (n-C14:1)  (periplasm)

79. Cardiolipin synthase (periplasmic, n-C16:0) (CLPNS160pp)
   2 Phosphatidylglycerol (dihexadecanoyl, n-C16:0) <-> Cardiolipin (tetrahexadecanoyl, n-C16:0) + Glycerol  (periplasm)
   Genes: k141_37_127

80. Cardiolipin hydrolase (periplasm, n-C16:0) (CLPNH160pp)
   Cardiolipin (tetrahexadecanoyl, n-C16:0) + H2O -> H+ + 1,2-dihexadecanoyl-sn-glycerol 3-phosphate + Phosphatidylglycerol (dihexadecanoyl, n-C16:0)  (periplasm)

81. Phosphatidate phosphatase (periplasmic, n-C16:0) (PAPA160pp), EC 3.1.3.4
   H2O + 1,2-dihexadecanoyl-sn-glycerol 3-phosphate -> 1,2-Diacyl-sn-glycerol (dihexadecanoyl, n-C16:0) + Phosphate  (periplasm)

82. Phospholipase A1 (phosphatidylglycerol, n-C16:0) (periplasm) (PLIPA1G160pp)
   H2O + Phosphatidylglycerol (dihexadecanoyl, n-C16:0) -> 2-Acyl-sn-glycero-3-phosphoglycerol (n-C16:0) + H+ + Hexadecanoate (n-C16:0)  (periplasm)

83. Cardiolipin synthase (periplasmic, n-C16:1) (CLPNS161pp)
   2 Phosphatidylglycerol (dihexadec-9-enoyl, n-C16:1) <-> Cardiolipin (tetrahexadec-9-enoyl, n-C16:1) + Glycerol  (periplasm)
   Genes: k141_37_127

84. Cardiolipin hydrolase (periplasm, n-C16:1) (CLPNH161pp)
   Cardiolipin (tetrahexadec-9-enoyl, n-C16:1) + H2O -> H+ + 1,2-dihexadec-9-enoyl-sn-glycerol 3-phosphate + Phosphatidylglycerol (dihexadec-9-enoyl, n-C16:1)  (periplasm)

85. Phosphatidate phosphatase (periplasmic, n-C16:1) (PAPA161pp)
   H2O + 1,2-dihexadec-9-enoyl-sn-glycerol 3-phosphate -> 1,2-Diacyl-sn-glycerol (dihexadec-9-enoyl, n-C16:1) + Phosphate  (periplasm)

86. Phospholipase A1 (phosphatidate, n-C16:1) (periplasm) (PLIPA1A161pp)
   H2O + 1,2-dihexadec-9-enoyl-sn-glycerol 3-phosphate -> 2-hexadec-9-enoyl-sn-glycerol 3-phosphate + Hexadecenoate (n-C16:1)  (periplasm)

87. Phospholipase A1 (phosphatidylglycerol, n-C16:1) (periplasm) (PLIPA1G161pp)
   H2O + Phosphatidylglycerol (dihexadec-9-enoyl, n-C16:1) -> 2-Acyl-sn-glycero-3-phosphoglycerol (n-C16:1) + H+ + Hexadecenoate (n-C16:1)  (periplasm)

88. Cardiolipin synthase (periplasmic, n-C18:0) (CLPNS180pp)
   2 Phosphatidylglycerol (dioctadecanoyl, n-C18:0) <-> Cardiolipin (tetraoctadecanoyl, n-C18:0) + Glycerol  (periplasm)
   Genes: k141_37_127

89. Cardiolipin hydrolase (periplasm, n-C18:0) (CLPNH180pp)
   Cardiolipin (tetraoctadecanoyl, n-C18:0) + H2O -> H+ + 1,2-dioctadecanoyl-sn-glycerol 3-phosphate + Phosphatidylglycerol (dioctadecanoyl, n-C18:0)  (periplasm)

90. Phosphatidate phosphatase (periplasmic, n-C18:0) (PAPA180pp)
   H2O + 1,2-dioctadecanoyl-sn-glycerol 3-phosphate -> 1,2-Diacyl-sn-glycerol (dioctadecanoyl, n-C18:0) + Phosphate  (periplasm)

91. Phospholipase A1 (phosphatidylglycerol, n-C18:0) (periplasm) (PLIPA1G180pp)
   H2O + Phosphatidylglycerol (dioctadecanoyl, n-C18:0) -> 2-Acyl-sn-glycero-3-phosphoglycerol (n-C18:0) + H+ + Octadecanoate (n-C18:0)  (periplasm)

92. Cardiolipin synthase (periplasmic, n-C18:1) (CLPNS181pp)
   2 Phosphatidylglycerol (dioctadec-11-enoyl, n-C18:1) <-> Cardiolipin (tetraoctadec-11-enoyl, n-C18:1) + Glycerol  (periplasm)
   Genes: k141_37_127

93. Cardiolipin hydrolase (periplasm, n-C18:1) (CLPNH181pp)
   Cardiolipin (tetraoctadec-11-enoyl, n-C18:1) + H2O -> H+ + 1,2-dioctadec-11-enoyl-sn-glycerol 3-phosphate + Phosphatidylglycerol (dioctadec-11-enoyl, n-C18:1)  (periplasm)

94. Phosphatidate phosphatase (periplasmic, n-C18:1) (PAPA181pp)
   H2O + 1,2-dioctadec-11-enoyl-sn-glycerol 3-phosphate -> 1,2-Diacyl-sn-glycerol (dioctadec-11-enoyl, n-C18:1) + Phosphate  (periplasm)

95. Phospholipase A1 (phosphatidylglycerol, n-C18:1) (periplasm) (PLIPA1G181pp)
   H2O + Phosphatidylglycerol (dioctadec-11-enoyl, n-C18:1) -> 2-Acyl-sn-glycero-3-phosphoglycerol (n-C18:1) + H+ + Octadecenoate (n-C18:1)  (periplasm)

96. Phosphatidylglycerol phosphate phosphatase (periplasm, n-C14:0) (PGPP140pp)
   H2O + Phosphatidylglycerophosphate (ditetradecanoyl, n-C14:0) -> Phosphatidylglycerol (ditetradecanoyl, n-C14:0) + Phosphate  (periplasm)

97. Phosphatidylglycerol phosphate phosphatase (periplasm, n-C14:1) (PGPP141pp)
   H2O + Phosphatidylglycerophosphate (ditetradec-7-enoyl, n-C14:1) -> Phosphatidylglycerol (ditetradec-7-enoyl, n-C14:1) + Phosphate  (periplasm)

98. Phosphatidylglycerol phosphate phosphatase (periplasm, n-C16:0) (PGPP160pp), EC 3.1.3.27
   H2O + Phosphatidylglycerophosphate (dihexadecanoyl, n-C16:0) -> Phosphatidylglycerol (dihexadecanoyl, n-C16:0) + Phosphate  (periplasm)

99. Phosphatidylglycerol phosphate phosphatase (periplasm, n-C16:1) (PGPP161pp), EC 3.1.3.27
   H2O + Phosphatidylglycerophosphate (dihexadec-9-enoyl, n-C16:1) -> Phosphatidylglycerol (dihexadec-9-enoyl, n-C16:1) + Phosphate  (periplasm)

100. Phosphatidylglycerol phosphate phosphatase (periplasm, n-C18:0) (PGPP180pp), EC 3.1.3.27
   H2O + Phosphatidylglycerophosphate (dioctadecanoyl, n-C18:0) -> Phosphatidylglycerol (dioctadecanoyl, n-C18:0) + Phosphate  (periplasm)

101. Phosphatidylglycerol phosphate phosphatase (periplasm, n-C18:1) (PGPP181pp), EC 3.1.3.27
   H2O + Phosphatidylglycerophosphate (dioctadec-11-enoyl, n-C18:1) -> Phosphatidylglycerol (dioctadec-11-enoyl, n-C18:1) + Phosphate  (periplasm)

102. Phospholipase A1 (phosphatidylethanolamine, n-C12:0) (periplasm) (PLIPA1E120pp)
   H2O + Phosphatidylethanolamine (didodecanoyl, n-C12:0) -> 2-Acyl-sn-glycero-3-phosphoethanolamine (n-C12:0) + Dodecanoate (n-C12:0) + H+  (periplasm)

103. Phospholipase A1 (phosphatidylethanolamine, n-C14:0) (periplasm) (PLIPA1E140pp)
   H2O + Phosphatidylethanolamine (ditetradecanoyl, n-C14:0) -> 2-Acyl-sn-glycero-3-phosphoethanolamine (n-C14:0) + H+ + Tetradecanoate (n-C14:0)  (periplasm)

104. Phospholipase A1 (phosphatidylethanolamine, n-C14:1) (periplasm) (PLIPA1E141pp)
   H2O + Phosphatidylethanolamine (ditetradec-7-enoyl, n-C14:1) -> 2-Acyl-sn-glycero-3-phosphoethanolamine (n-C14:1) + H+ + Tetradecenoate (n-C14:1)  (periplasm)

105. Phospholipase A1 (phosphatidylethanolamine, n-C16:0) (periplasm) (PLIPA1E160pp), EC 3.1.1.32
   H2O + Phosphatidylethanolamine (dihexadecanoyl, n-C16:0) -> 2-Acyl-sn-glycero-3-phosphoethanolamine (n-C16:0) + H+ + Hexadecanoate (n-C16:0)  (periplasm)

106. Phospholipase A1 (phosphatidylethanolamine, n-C16:1) (periplasm) (PLIPA1E161pp)
   H2O + Phosphatidylethanolamine (dihexadec-9enoyl, n-C16:1) -> 2-Acyl-sn-glycero-3-phosphoethanolamine (n-C16:1) + H+ + Hexadecenoate (n-C16:1)  (periplasm)

107. Phospholipase A1 (phosphatidylethanolamine, n-C18:0) (periplasm) (PLIPA1E180pp), EC 3.1.1.32
   H2O + Phosphatidylethanolamine (dioctadecanoyl, n-C18:0) -> 2-Acyl-sn-glycero-3-phosphoethanolamine (n-C18:0) + H+ + Octadecanoate (n-C18:0)  (periplasm)

108. Phospholipase A1 (phosphatidylethanolamine, n-C18:1) (periplasm) (PLIPA1E181pp)
   H2O + Phosphatidylethanolamine (dioctadec-11-enoyl, n-C18:1) -> 2-Acyl-sn-glycero-3-phosphoethanolamine (n-C18:1) + H+ + Octadecenoate (n-C18:1)  (periplasm)

109. Phospholipase A2 (phosphatidylethanolamine, n-C12:0) (periplasm) (PLIPA2E120pp)
   H2O + Phosphatidylethanolamine (didodecanoyl, n-C12:0) -> 1-Acyl-sn-glycero-3-phosphoethanolamine (n-C12:0) + Dodecanoate (n-C12:0) + H+  (periplasm)

110. Lysophospholipase L1 (2-acylglycerophosphoethanolamine, n-C12:0) (periplasm) (LPLIPAL1E120pp)
   1-Acyl-sn-glycero-3-phosphoethanolamine (n-C12:0) + H2O -> Dodecanoate (n-C12:0) + Sn-Glycero-3-phosphoethanolamine + H+  (periplasm)

Genes: k141_8_255, k141_39_3, k141_4_5, k141_8_318, k141_22_12, k141_22_228, k141_37_127, k141_22_180, k141_22_227, k141_28_43, k141_39_70, k141_46_37